Folate Metabolism in Lactiplantibacillus plantarum WCFS1
Subsystem of Model Exported from COBRA Toolbox (SystemsBioinformatics/pub-data), a genome-scale metabolic model of Lactiplantibacillus plantarum WCFS1. It holds 10 reactions and 7 genes.
The model file names no subsystems; reactions are grouped by the subsystem or pathway that their identifiers have in BiGG, VMH, KEGG or MetaCyc, so a group may be only a fragment of its pathway.

- 2 Amino 4 hydroxy 6 hydroxymethyl 7 8 dihydropteridine + ATP → 2 Amino 4 hydroxy 6 hydroxymethyl 7 8 dihydropteridine diphosphate + AMP + H in the cytosol. 2 amino 4 hydroxy 6 hydroxymethyldihydropteridine diphosphokinase, encoded by COBRAProtein37 [lp_3298].
- 2 Amino 4 hydroxy 6 hydroxymethyl 7 8 dihydropteridine diphosphate + 4 Aminobenzoate → Dihydropteroate + Diphosphate in the cytosol. dihydropteroate synthase (EC 2.5.1.15), encoded by COBRAProtein23 [lp_3294].
- ATP + L Glutamate + 5 6 7 8 Tetrahydrofolate ⇌ ADP + H + Phosphate + Tetrahydrofolyl Glu 2 in the cytosol. TetrahydrofolateL glutamate gamma ligase ADP forming (EC 6.3.2.17), encoded by COBRAProtein190 [lp_2321] or COBRAProtein191 [lp_3296].
- 2 H + 5 10 Methylenetetrahydrofolate + Nicotinamide adenine dinucleotide phosphate reduced ⇌ 5 Methyltetrahydrofolate + NADP+ in the cytosol. methylenetetrahydrofolate reductase NADPH2 (EC 1.5.1.20), no gene assigned.
- 5 Formyltetrahydrofolate + ATP → ADP + 5 10 Methenyltetrahydrofolate + Phosphate in the cytosol. 5 formyltetrahydrofolate cyclo ligase (EC 6.3.3.2), encoded by COBRAProtein310 [lp_1570].
- 5 10 Methylenetetrahydrofolate + NADP+ ⇌ 5 10 Methenyltetrahydrofolate + Nicotinamide adenine dinucleotide phosphate reduced in the cytosol. methylenetetrahydrofolate dehydrogenase NADP (EC 1.5.1.5), encoded by COBRAProtein249 [lp_1599].
- H2O + 5 10 Methenyltetrahydrofolate ⇌ 10 Formyltetrahydrofolate + H in the cytosol. methenyltetrahydrofolate cyclohydrolase (EC 1.5.1.15, 3.5.4.9), encoded by COBRAProtein249 [lp_1599].
- Folate + Nicotinamide adenine dinucleotide phosphate reduced ⇌ 7 8 Dihydrofolate + NADP+ in the cytosol. dihydrofolate reductase (EC 1.5.1.3), no gene assigned.
- ATP + Formate + 5 6 7 8 Tetrahydrofolate → 10 Formyltetrahydrofolate + ADP + Phosphate in the cytosol. formate tetrahydrofolate ligase (EC 6.3.4.3), encoded by COBRAProtein505 [lp_1779].
- Glycolaldehyde + H2O + NAD+ → Glycolate + 2 H + Nicotinamide adenine dinucleotide reduced in the cytosol. Glycolaldehyde dehydrogenase (EC 1.2.1.21), no gene assigned.